Triacylglycerol Degradation TG(22:1(13Z)/18:1(11Z)/18:2(9Z,12Z)) (SMP0014093, PW014957)

Organism: Arabidopsis thaliana
Category: Metabolic

Summary:
In higher plants, the primary seed storage reserve is triacylglycerol rather than carbohydrates. Thus, triacylglycerol degradation is an important pathway from which plants obtain energy for growth. First, triacylglycerol lipase, an enzyme localized to the oil body (storage vacuole) membrane, catalyzes the conversion of a triglyceride into a 1,2-diglyceride. Second, the predicted enzyme diglyceride lipase (coloured orange in the image) is theorized to catalyze the conversion of a 1,2-diglyceride iinto a 2-acylglycerol. Third, a 2-acylglycerol is spontaneously converted into a 1-monoglyceride. Fourth, acylhydrolase catalyzes the conversion of a 1-monoglyceride into glycerol. Fifth, glycerol kinase catalyzes the conversion of glycerol into glycerol 3-phosphate. Sixth, glycerol-3-phosphate dehydrogenase (coloured dark green in the image), localized to the mitochondrial inner membrane, catalyzes the conversion of glycerol 3-phosphate into glycerone phosphate.

Proteins:
glycerol kinase (NHO1, Q9M8L4); acylhydrolase (DSEL, O49523); glycerol 3-phosphate transporter (?, Z0Z000); glycerol-3-phosphate dehydrogenase (SDP6, Q9SS48); diglyceride lipase (?, Z0Z000); triacylglycerol lipase (SDP1, Q9LZA6)

Metabolites:
Adenosine diphosphate; Adenosine triphosphate; DG(22:1(13Z)/18:1(11Z)/0:0); Erucic acid; Glycerol; Glycerol 3-phosphate; Glycerone phosphate; Hydrogen Ion; Linoleic acid; MG(0:0/18:1(11Z)/0:0); MG(18:1(11Z)/0:0/0:0); TG(22:1(13Z)/18:1(11Z)/18:2(9Z,12Z)); Water; an electron-transfer quinone; cis-Vaccenic acid; electron-transfer quinol

Steps:
1. Water + TG(22:1(13Z)/18:1(11Z)/18:2(9Z,12Z)) => DG(22:1(13Z)/18:1(11Z)/0:0) + Linoleic acid + Hydrogen Ion; catalysed by triacylglycerol lipase (SDP1); EC 3.1.1.3
2. DG(22:1(13Z)/18:1(11Z)/0:0) + Water => Hydrogen Ion + MG(0:0/18:1(11Z)/0:0) + Erucic acid; catalysed by diglyceride lipase (?); EC 3.1.1.34/3.1.1.79
3. MG(0:0/18:1(11Z)/0:0) => MG(18:1(11Z)/0:0/0:0); spontaneous
4. Water + MG(18:1(11Z)/0:0/0:0) => Glycerol + Hydrogen Ion + cis-Vaccenic acid; catalysed by acylhydrolase (DSEL); EC 3.1.1.23
5. Glycerol + Adenosine triphosphate <=> Adenosine diphosphate + Hydrogen Ion + Glycerol 3-phosphate; catalysed by glycerol kinase (NHO1); EC 2.7.1.30
6. Transport: Glycerol 3-phosphate [Cytosol] => Glycerol 3-phosphate [Mitochondrial Inner Membrane]; transporter: glycerol 3-phosphate transporter (?)
7. Glycerol 3-phosphate + an electron-transfer quinone => Glycerone phosphate + electron-transfer quinol; catalysed by glycerol-3-phosphate dehydrogenase (SDP6); EC 1.1.5.3

Linked pathways:
diacylglycerol and triacylglycerol biosynthesis via TG(22:1(13Z)/18:1(11Z)/18:2(9Z,12Z))

References:
PMID 22303259, PMID 21477884, PMID 14756771, PMID 12586344